Gut microbiome atlas model msp_0578: Streptomycin biosynthesis
Organism: [Clostridium] sp. CAG:269 (metagenomic species pangenome msp_0578)
6 reactions.
The model file names no subsystems; reactions are grouped by the subsystem or pathway that their identifiers have in BiGG, VMH, KEGG or MetaCyc, so a group may be only a fragment of its pathway.

- ATP + D-Glucose => ADP + D-glucose-6-phosphate in the cytosol. ATP:D-glucose 6-phosphotransferase (EC 2.7.1.1, 2.7.1.2), no gene assigned.
- H2O + Inositol 3-phosphate => Phosphate + H+ + L-Inositol in the cytosol. 1D-myo-Inositol 3-phosphate phosphahydrolase (EC 3.1.3.25), no gene assigned.
- Glucose-1-phosphate + TTP <=> PPi + dTDPglucose in the cytosol. dTTP:alpha-D-glucose-1-phosphate thymidylyltransferase (EC 2.7.7.24, 2.7.7.33), no gene assigned.
- dTDPglucose => H2O + dTDP-4-oxo-6-deoxy-D-glucose in the cytosol. dTDPglucose 4,6-hydro-lyase (EC 4.2.1.46), no gene assigned.
- dTDP-4-oxo-6-deoxy-D-glucose <=> dTDP-4-oxo-L-rhamnose in the cytosol. dTDP-4-dehydro-6-deoxy-D-glucose 3,5-epimerase (EC 5.1.3.13), no gene assigned.
- NADPH + H+ + dTDP-4-oxo-L-rhamnose => NADP + dTDP-rhamnose in the cytosol. dTDP-6-deoxy-L-mannose:NADP+ 4-oxidoreductase (EC 1.1.1.133), no gene assigned.